Cardiolipin Biosynthesis CL(18:1(9Z)/16:1(9Z)/20:5(5Z,8Z,11Z,14Z,17Z)/16:1(9Z)) (SMP0652254)

Organism: Rattus norvegicus
Category: Metabolite Pathway / Metabolic
Propagated by homology from SMP0214359

Summary
Cardiolipin (CL) is an important component of the inner mitochondrial membrane where it constitutes about 20% of the total lipid composition. It is essential for the optimal function of numerous enzymes that are involved in mitochondrial energy metabolism (Wikipedia). Cardiolipin biosynthesis occurs mainly in the mitochondria, but there also exists an alternative synthesis route for CDP-diacylglycerol that takes place in the endoplasmic reticulum. This second route may supplement this pathway. All membrane-localized enzymes are coloured dark green in the image. First, dihydroxyacetone phosphate (or glycerone phosphate) from glycolysis is used by the cytosolic enzyme glycerol-3-phosphate dehydrogenase [NAD(+)] to synthesize sn-glycerol 3-phosphate. Second, the mitochondrial outer membrane enzyme glycerol-3-phosphate acyltransferase esterifies an acyl-group to the sn-1 position of sn-glycerol 3-phosphate to form 1-acyl-sn-glycerol 3-phosphate (lysophosphatidic acid or LPA). Third, the enzyme 1-acyl-sn-glycerol-3-phosphate acyltransferase converts LPA into phosphatidic acid (PA or 1,2-diacyl-sn-glycerol 3-phosphate) by esterifying an acyl-group to the sn-2 position of the glycerol backbone. PA is then transferred to the inner mitochondrial membrane to continue cardiolipin synthesis. Fourth, magnesium-dependent phosphatidate cytidylyltransferase catalyzes the conversion of PA into CDP-diacylglycerol. Fifth, CDP-diacylglycerol--glycerol-3-phosphate 3-phosphatidyltransferase synthesizes phosphatidylglycerophosphate (PGP). Sixth, phosphatidylglycerophosphatase and protein-tyrosine phosphatase dephosphorylates PGP to form phosphatidylglycerol (PG). Last, cardiolipin synthase catalyzes the synthesis of cardiolipin by transferring a phosphatidyl group from a second CDP-diacylglycerol to PG. It requires a divalent metal cation cofactor.

References
PMID 15057822, PMID 22673903, PMID 15489334, PMID 15632090